208224.0 (lanl/friendlyNets): Tyrosine metabolism
Organism: Enterobacter kobei
9 reactions and 8 genes.
The model file names no subsystems; reactions are grouped by the subsystem or pathway that their identifiers have in BiGG, VMH, KEGG or MetaCyc, so a group may be only a fragment of its pathway.

- 2,4-Dihydroxyhept-2-enedioate -> Pyruvate + 4-Oxobutanoate in the cytosol. rxn01203 (EC 4.1.2.-), encoded by WP_014882413.1.
- Homoprotocatechuate + O2 -> 5-Carboxymethyl-2-hydroxymuconic semialdehyde + H+ in the cytosol. 3,4-Dihydroxyphenylacetate:oxygen 2,3-oxidoreductase (decyclizing) (EC 1.13.11.15), encoded by hpaD.
- H2O + NAD + 5-Carboxymethyl-2-hydroxymuconic semialdehyde -> NADH + 2 H+ + 5-Carboxymethyl-2-hydroxymuconate in the cytosol. 5-carboxymethyl-2-hydroxymuconic-semialdehyde:NAD+ oxidoreductase (EC 1.1.1.312, 1.2.1.45, 1.2.1.60), encoded by WP_023336728.1.
- 5-Carboxymethyl-2-hydroxymuconate <-> 5-Carboxy-2-oxohept-3-enedioate in the cytosol. 5-Carboxymethyl-2-hydroxymuconate delta2,delta4-2-oxo,delta3-isomerase (EC 5.3.3.10), encoded by LCD42_RS02765.
- H+ + 5-Carboxy-2-oxohept-3-enedioate -> CO2 + 2-Hydroxyhepta-2,4-dienedioate in the cytosol. 5-Oxopent-3-ene-1,2,5-tricarboxylate carboxy-lyase (EC 4.1.1.68), encoded by WP_023336729.1.
- 2-Hydroxyhepta-2,4-dienedioate -> 2-Oxohept-3-enedioate in the cytosol. rxn02885 (EC 5.3.2.M1, 5.3.3.-), encoded by WP_023336729.1.
- Tyramine + H2O + O2 -> 4-Hydroxyphenylacetaldehyde + NH3 + H2O2 in the cytosol. Tyramine:oxygen oxidoreductase(deaminating)(flavin-containing) (EC 1.4.3.21, 1.4.3.4, 1.4.3.6), encoded by WP_023338290.1.
- Acetoacetate + H+ + Fumarate <-> Fumarylacetoacetate + H2O in the cytosol. 4-fumarylacetoacetate fumarylhydrolase (EC 3.7.1.2), encoded by LCD42_RS18305.
- 2,4-Dihydroxyhept-2-enedioate -> H2O + 2-Oxohept-3-enedioate in the cytosol. rxn02883 (EC 4.2.1.-), encoded by WP_014882414.1.

Genes: WP_023336729.1, WP_014882413.1, LCD42_RS02765, hpaD, WP_023336728.1, WP_023338290.1, LCD42_RS18305, WP_014882414.1